Cyanoamino acid metabolism in Klebsiella oxytoca (metagenomic species pangenome msp_0140)
Subsystem of Gut microbiome atlas model msp_0140, a genome-scale metabolic model of Klebsiella oxytoca (metagenomic species pangenome msp_0140). It holds 5 reactions.
The model file names no subsystems; reactions are grouped by the subsystem or pathway that their identifiers have in BiGG, VMH, KEGG or MetaCyc, so a group may be only a fragment of its pathway.

- NH3 + L-Glutamate -> 2 H2O + H+ + 4-Amino-4-cyanobutanoic acid in the cytosol. gamma-Amino-gamma-cyanobutanoate aminohydrolase (EC 3.5.5.1), no gene assigned.
- H2O + (R)-Amygdalin -> D-Glucose + (R)-Prunasin in the cytosol. amygdalin beta-glucosidase (EC 3.2.1.117), no gene assigned.
- H2O + (R)-Prunasin -> D-Glucose + Mandelonitrile in the cytosol. (R)-Prunasin beta-D-glucohydrolase (EC 3.2.1.118), no gene assigned.
- NH3 + Alanine -> 2 H2O + H+ + alpha-Aminopropiononitrile in the cytosol. alpha-Aminopropiononitrile aminohydrolase (EC 3.5.5.1), no gene assigned.
- NH3 + L-Alanine -> 2 H2O + H+ + alpha-Aminopropiononitrile in the cytosol. nitrilase (EC 3.5.5.1), no gene assigned.